One subsystem of KBase model GCF_001267865.1, a genome-scale metabolic model of Enterococcus durans: 8 reactions and 20 genes.
The model file names no subsystems; reactions are grouped by the subsystem or pathway that their identifiers have in BiGG, VMH, KEGG or MetaCyc, so a group may be only a fragment of its pathway.

- H+ [extracellular space] + Nitrite [extracellular space] <-> H+ [cytosol] + Nitrite [cytosol]. nitrite transport in via proton symport, reversible, encoded by LIU_RS00675.
- H2O [cytosol] + ATP [cytosol] + Cd2+ [cytosol] -> ADP [cytosol] + Phosphate [cytosol] + H+ [cytosol] + Cd2+ [extracellular space]. Cadmium-translocating P-type ATPase (EC 3.6.3.3, 3.6.3.46, 3.A.3.-.-), encoded by LIU_RS10400 and LIU_RS10370 and LIU_RS14260 and LIU_RS10375 and LIU_RS14490 and LIU_RS14190 and LIU_RS14600 and LIU_RS14200 and LIU_RS05865 and LIU_RS07195.
- H2O [cytosol] + ATP [cytosol] + Fe2+ [extracellular space] -> ADP [cytosol] + Phosphate [cytosol] + H+ [cytosol] + Fe2+ [cytosol]. iron (II) transport via ABC system, encoded by LIU_RS12690.
- H2O [cytosol] + ATP [cytosol] + Phosphate [extracellular space] <-> ADP [cytosol] + 2 Phosphate [cytosol] + H+ [cytosol]. phosphate-transporting ATPase (EC 3.6.3.27, 3.A.1.7.-, 7.3.2.1), encoded by LIU_RS10900 and LIU_RS10905 and LIU_RS10895 and LIU_RS10910 and LIU_RS10890 and LIU_RS10330.
- H2O [cytosol] + ATP [cytosol] + Zn2+ [extracellular space] -> ADP [cytosol] + Phosphate [cytosol] + Zn2+ [cytosol] + H+ [cytosol]. zinc transport via ABC system (EC 3.A.1.15.-, 7.2.2.s), encoded by LIU_RS02125 and LIU_RS02130.
- H2O [cytosol] + ATP [cytosol] + fe3 [extracellular space] -> ADP [cytosol] + Phosphate [cytosol] + H+ [cytosol] + fe3 [cytosol]. ATP phosphohydrolase (ferric-ion-transporting) (EC 3.6.3.30, 7.2.2.e), no gene assigned.
- H2O [cytosol] + ATP [cytosol] + Hg2+ [cytosol] -> ADP [cytosol] + Phosphate [cytosol] + H+ [cytosol] + Hg2+ [extracellular space]. Mercury (Hg+2) ABC transporter, encoded by LIU_RS10400 and LIU_RS14260 and LIU_RS10375 and LIU_RS14190 and LIU_RS14490 and LIU_RS14600 and LIU_RS14200 and LIU_RS10370 and LIU_RS05865 and LIU_RS07195.
- Sulfate + H+ -> 2 O2 + H2S in the cytosol. Hydrogen sulfide oxidation, no gene assigned.

Subsystem: Inorganic Ion Transport and Metabolism